One subsystem of 1262790.0 (lanl/friendlyNets), a genome-scale metabolic model of Clostridium sp. CAG:277: 6 reactions and 5 genes.
The model file names no subsystems; reactions are grouped by the subsystem or pathway that their identifiers have in BiGG, VMH, KEGG or MetaCyc, so a group may be only a fragment of its pathway.

reaction | equation | compartment | EC | gene rule | PMID
ATP:D-xylulose 5-phosphotransferase | D-Lyxulose + ATP -> D-Xylulose5-phosphate + ADP + H+ | cytosol | 2.7.1.17 | CDE70151.1 | -
L-ribulose-5-phosphate 4-epimerase | L-ribulose-5-phosphate <-> D-Xylulose5-phosphate | cytosol | 5.1.3.4 | CDE69434.1 | -
ATP:D-ribulose 5-phosphotransferase | D-Ribulose + ATP -> ADP + H+ + D-Ribulose5-phosphate | cytosol | 2.7.1.16, 2.7.1.47 | CDE69435.1 | -
ATP:L-ribulose 5-phosphotransferase | L-Ribulose + ATP -> ADP + H+ + L-ribulose-5-phosphate | cytosol | 2.7.1.16 | CDE69435.1 | -
ATP:L-xylulose 1-phosphotransferase | L-Lyxulose + ATP -> L-Xylulose 1-phosphate + ADP + H+ | cytosol | 2.7.1.5 | CDE70236.1 | -
L-Arabitol:NADP+ 1-oxidoreductase | L-Lyxitol + NADP <-> L-Arabinose + NADPH + H+ | cytosol | 1.1.1.21 | CDE69205.1 | -

Subsystem: Pentose and glucuronate interconversions